AGORA2 Escherichia coli 99 0814: Nucleotide interconversion
Organism: Escherichia coli 99 0814
86 reactions and 73 genes.

1. 2,3-Cyclic UMP 3-nucleotidohydrolase (23PDE2), EC 3.1.4.16
   2,3-cyclic UMP(1-) + H2O → 3-UMP(2-) + H+  (cytosol)
   Genes: BC51_RS00920

2. 2,3-Cyclic CMP 3-nucleotidohydrolase (23PDE4), EC 3.1.4.16
   2,3-Cyclic CMP + H2O → 3-cmp + H+  (cytosol)
   Genes: BC51_RS00920

3. 2,3-Cyclic AMP 3-nucleotidohydrolase (23PDE7), EC 3.1.4.16
   2,3-Cyclic AMP + H2O → 3-AMP(2-) + H+  (cytosol)
   Genes: BC51_RS00920

4. 2,3-Cyclic GMP 3-nucleotidohydrolase (23PDE9), EC 3.1.4.16
   2,3-Cyclic GMP + H2O → 3-GMP + H+  (cytosol)
   Genes: BC51_RS00920

5. Adenylate Kinase (ADK1), EC 2.7.4.3
   AMP + ATP ⇌ 2 ADP  (cytosol)
   Genes: 1005434.3.779_17.peg

6. Adentylate Kinase (GTP) (ADK3), EC 2.7.4.10, 2.7.4.4
   AMP + GTP ⇌ ADP + GDP  (cytosol)
   Genes: 1005434.3.779_17.peg

7. Adenylate Cyclase (ADNCYC), EC 4.6.1.1
   ATP → 3,5-cyclic AMP(1-) + Diphosphate  (cytosol)
   Genes: (WP_000281680.1 or BC51_RS06630 or WP_001453892.1 or BC51_RS03030) or (BC51_RS03030 or WP_001453892.1 or BC51_RS06630 or WP_000281680.1)

8. 3, 5-Cyclic-Nucleotide Phosphodiesterase (PDE1), EC 3.1.4.17, 3.1.4.53
   3,5-cyclic AMP(1-) + H2O → AMP + H+  (cytosol)
   Genes: BC51_RS06710

9. ADPribose Diphosphatase (ADPRDP), EC 3.6.1.13
   ADPribose + H2O → AMP + 2 H+ + alpha-D-Ribose 5-phosphate  (cytosol)
   Genes: WP_000917117.1 or BC51_RS06700

10. AMP nucleosidase (AMPN), EC 3.2.2.4
   AMP + H2O → Adenine + alpha-D-Ribose 5-phosphate  (cytosol)
   Genes: BC51_RS11980 or WP_001060244.1

11. adenine deaminase (ADD), EC 3.5.4.2
   Adenine + H2O + H+ → Hypoxanthine + Ammonium  (cytosol)
   Genes: WP_001685907.1 or BC51_RS03695

12. hypoxanthine dehydrogenase (HXAND), EC 1.17.1.4
   H2O + Hypoxanthine + NAD+ → H+ + NADH + Xanthine  (cytosol)
   Genes: BC51_RS21510 or BC51_RS07505 or BC51_RS07500 or BC51_RS07495

13. Purine-Nucleoside Phosphorylase (Xanthosine) (PUNP7), EC 2.4.2.-, 2.4.2.1
   phosphate + xanthosine ⇌ alpha-D-Ribose 1-phosphate + Xanthine  (cytosol)
   Genes: BC51_RS00205 or WP_000224877.1

14. Purine-Nucleoside Phosphorylase (Adenosine) (PUNP1), EC 2.4.2.1
   Adenosine + phosphate ⇌ Adenine + alpha-D-Ribose 1-phosphate  (cytosol)
   Genes: BC51_RS00205 or WP_000224877.1

15. Ap4A hydrolase (AP4AH), EC 3.6.1.41
   P(1),P(4)-bis(5-adenosyl) tetraphosphate(4-) + H2O → 2 ADP + 2 H+  (cytosol)
   Genes: BC51_RS22910

16. 3, 5-Bisphosphate Nucleotidase (BPNT), EC 3.1.3.7, 3.1.3.97
   H2O + adenosine 3,5-bismonophosphate(4-) → AMP + phosphate  (cytosol)
   Genes: BC51_RS00915

17. 3,5-Cyclic-nucleotide 5-nucleotidohydrolase (CNNH)
   3,5-Cyclic nucleotide + H2O ⇌ Nucleoside 5-phosphate  (cytosol)
   Genes: BC51_RS06710

18. ATPcytidine 5-Phosphotransferase (CYTDK1), EC 2.7.1.213, 2.7.1.48
   ATP + Cytidine → ADP + CMP + H+  (cytosol)
   Genes: BC51_RS11510 or WP_001295424.1 or (WP_000808390.1 or BC51_RS07835)

19. cytidine kinase (GTP) (CYTDK2), EC 2.7.1.213, 2.7.1.48
   Cytidine + GTP → CMP + GDP + H+  (cytosol)
   Genes: BC51_RS11510 or WP_001295424.1 or (WP_000808390.1 or BC51_RS07835)

20. Cytidylate Kinase (CMP) (CYTK1), EC 2.7.4.14, 2.7.4.25
   ATP + CMP ⇌ ADP + CDP  (cytosol)
   Genes: WP_000125016.1 or BC51_RS18110

21. adenylate kinase (CTP) (ADK5)
   AMP + CTP ⇌ ADP + CDP  (cytosol)
   Genes: 1005434.3.779_17.peg

22. Nucleoside-Diphosphate Kinase (ATP:CDP) (NDPK3), EC 2.7.4.6
   ATP + CDP ⇌ ADP + CTP  (cytosol)
   Genes: BC51_RS09140 or WP_000963837.1

23. dCTP deaminase (DCTPD2), EC 3.5.4.13
   CTP + H2O + H+ → Ammonium + UTP  (cytosol)
   Genes: WP_001234777.1 or BC51_RS11515

24. CTP Synthase (NH3) (CTPS1), EC 6.3.4.2
   ATP + Ammonium + UTP → ADP + CTP + 2 H+ + phosphate  (cytosol)
   Genes: BC51_RS07950 or (BC51_RS06045 or WP_000207678.1)

25. ribonucleoside-triphosphate reductase (CTP) (RNTR3), EC 1.17.4.2
   CTP + Reduced thioredoxin → dCTP + H2O + Oxidized thioredoxin  (cytosol)
   Genes: BC51_RS00810

26. adenylate kinase (dCTP) (ADK8)
   AMP + dCTP ⇌ ADP + dCDP  (cytosol)
   Genes: 1005434.3.779_17.peg

27. Cytidylate Kinase (dCMP) (CYTK2), EC 2.7.4.13, 2.7.4.14, 2.7.4.25
   ATP + dCMP ⇌ ADP + dCDP  (cytosol)
   Genes: BC51_RS18110 or WP_000125016.1

28. Nucleoside-Diphosphate Kinase (ATP:dCDP) (NDPK7), EC 2.7.4.6
   ATP + dCDP ⇌ ADP + dCTP  (cytosol)
   Genes: BC51_RS09140 or WP_000963837.1

29. dCTP deaminase (DCTPD), EC 3.5.4.13
   dCTP + H2O + H+ → dUTP + Ammonium  (cytosol)
   Genes: BC51_RS11515 or WP_001234777.1

30. adenylate kinase (dUTP) (ADK11)
   AMP + dUTP ⇌ ADP + dUDP  (cytosol)
   Genes: 1005434.3.779_17.peg

31. Nucleoside-Diphosphate Kinase (ATP:dUDP) (NDPK6), EC 2.7.4.6
   ATP + dUDP ⇌ ADP + dUTP  (cytosol)
   Genes: BC51_RS09140 or WP_000963837.1

32. ATP:dUMP Phosphotransferase (URIDK3), EC 3.2.1.18
   ATP + dUMP ⇌ ADP + dUDP  (cytosol)
   Genes: WP_001301691.1 or BC51_RS03955 or BC51_RS01500

33. UTPcytidine 5-phosphotransferase (CYTDK4), EC 2.7.1.48
   Cytidine + UTP → CMP + H+ + UDP  (cytosol)
   Genes: BC51_RS11510 or WP_001295424.1 or (WP_000808390.1 or BC51_RS07835)

34. Nucleoside-Diphosphate Kinase (ATP:UDP) (NDPK2), EC 2.7.4.6
   ATP + UDP ⇌ ADP + UTP  (cytosol)
   Genes: 1005434.3.3272_16.peg

35. ribonucleoside-triphosphate reductase (UTP) (RNTR4), EC 1.17.4.2
   Reduced thioredoxin + UTP → dUTP + H2O + Oxidized thioredoxin  (cytosol)
   Genes: BC51_RS00810

36. Uridine triphosphate:AMP phosphotransferase (UTPATPT), EC 2.7.4.10
   AMP + UTP ⇌ ADP + UDP  (cytosol)
   Genes: 1005434.3.779_17.peg

37. Ribonucleoside-Diphosphate Reductase (CDP) (RNDR3), EC 1.17.4.1
   CDP + Reduced thioredoxin → dCDP + H2O + Oxidized thioredoxin  (cytosol)
   Genes: BC51_RS10455 or (BC51_RS08455 and BC51_RS08465 and BC51_RS08460) or BC51_RS10460

38. Deoxyguanylate Kinase (dGMP:ATP) (DGK1), EC 2.7.4.12, 2.7.4.13, 2.7.4.8
   ATP + dGMP ⇌ ADP + dGDP  (cytosol)
   Genes: (WP_001301691.1 or BC51_RS03955 or BC51_RS01500) or (BC51_RS03955 or WP_001301691.1 or BC51_RS01500)

39. adenylate kinase (dGTP) (ADK9)
   AMP + dGTP ⇌ ADP + dGDP  (cytosol)
   Genes: 1005434.3.779_17.peg

40. Nucleoside-Diphosphate Kinase (ATP:dGDP) (NDPK5), EC 2.7.4.6
   ATP + dGDP ⇌ ADP + dGTP  (cytosol)
   Genes: BC51_RS09140 or WP_000963837.1

41. Nucleoside triphosphate tripolyhydrolase (NTPTP1), EC 3.1.5.1
   dGTP + H2O → Deoxyguanosine + triphosphate(5-)  (cytosol)
   Genes: WP_000057080.1

42. adenylate kinase (Inorganic triphosphate) (ADK2), EC 2.7.4.3
   AMP + triphosphate(5-) ⇌ ADP + Diphosphate  (cytosol)
   Genes: WP_001220233.1 or BC51_RS20530

43. Deoxyuridine Kinase (ATP:Deoxyuridine) (DURIK1), EC 2.7.1.145, 2.7.1.21
   ATP + Deoxyuridine → ADP + dUMP + H+  (cytosol)
   Genes: (BC51_RS15670 or WP_000068079.1) or WP_001173673.1

44. Thymidylate Synthase (TMDS), EC 2.1.1.45
   dUMP + 5,10-Methylenetetrahydrofolate → 7,8-Dihydrofolate + dTMP  (cytosol)
   Genes: 1005434.3.3585_20.peg

45. DTMP Kinase (DTMPK), EC 2.7.4.12, 2.7.4.13, 2.7.4.9
   ATP + dTMP → ADP + dTDP  (cytosol)
   Genes: BC51_RS16445 or WP_001256997.1

46. adenylate kinase (dTTP) (ADK10)
   AMP + dTTP ⇌ ADP + dTDP  (cytosol)
   Genes: 1005434.3.779_17.peg

47. Nucleoside-Diphosphate Kinase (ATP:dTDP) (NDPK4), EC 2.7.4.6
   ATP + dTDP ⇌ ADP + dTTP  (cytosol)
   Genes: BC51_RS09140 or WP_000963837.1

48. Deoxyuridine Phosphorylase (DURIPP), EC 2.4.2.1, 2.4.2.2, 2.4.2.3, 2.4.2.4
   Deoxyuridine + phosphate ⇌ 2-Deoxy-D-ribose 1-phosphate + uracil  (cytosol)
   Genes: BC51_RS00205 or WP_000224877.1

49. guanosine-5-triphosphate,3-diphosphate diphosphatase (GTPDPDP), EC 3.6.1.40
   Guanosine 3-diphosphate 5-triphosphate + H2O → H+ + phosphate + Guanosine 3,5-bis(diphosphate)  (cytosol)
   Genes: WP_001295254.1 or BC51_RS03170

50. guanosine-3,5-bis(diphosphate) 3-diphosphatase (PPGPPDP), EC 3.1.7.2
   H2O + Guanosine 3,5-bis(diphosphate) → GDP + Diphosphate  (cytosol)
   Genes: BC51_RS03945 or BC51_RS07930

51. Inosine hydrolase (INSH), EC 3.2.2.8
   H2O + Inosine → Hypoxanthine + D-ribose  (cytosol)
   Genes: BC51_RS23020 or BC51_RS10775

52. Nucleoside-Diphosphate Kinase (ATP:GDP) (NDPK1), EC 2.7.4.6
   ATP + GDP ⇌ ADP + GTP  (cytosol)
   Genes: BC51_RS09140 or WP_000963837.1

53. Nucleoside-Diphosphate Kinase (ATP:DIDP) (NDPK10), EC 2.7.4.6
   ATP + dIDP ⇌ ADP + dITP(4-)  (cytosol)
   Genes: WP_000963837.1

54. ATP:nucleoside-phosphate phosphotransferase (NPPH)
   ATP + Nucleoside phosphate ⇌ ADP + Nucleoside diphosphate  (cytosol)
   Genes: WP_001301691.1 or BC51_RS03955 or BC51_RS01500

55. 5-Nucleotidase (dAMP) (NTD6), EC 3.1.3.5, 3.1.3.89
   dAMP(2-) + H2O → 2-deoxyadenosine + phosphate  (cytosol)
   Genes: BC51_RS20500

56. Deoxyadenosine Deaminase (DADA), EC 3.5.4.4
   2-deoxyadenosine + H2O + H+ → Deoxyinosine + Ammonium  (cytosol)
   Genes: WP_000567512.1 or BC51_RS13955

57. 5-Nucleotidase (AMP) (NTD7), EC 3.1.3.5
   AMP + H2O → Adenosine + phosphate  (cytosol)
   Genes: BC51_RS20500

58. Adenosine Kinase (ADNK1), EC 2.7.1.20, 2.7.1.74
   Adenosine + ATP → ADP + AMP + H+  (cytosol)
   Genes: WP_001269520.1 or BC51_RS22660

59. 5-Nucleotidase (dGMP) (NTD8), EC 3.1.3.5, 3.1.3.89
   dGMP + H2O → Deoxyguanosine + phosphate  (cytosol)
   Genes: BC51_RS20500

60. 3, 5-Cyclic-Nucleotide Phosphodiesterase (PDE4), EC 3.1.4.17, 3.1.4.35
   3,5-cyclic GMP(1-) + H2O → GMP + H+  (cytosol)
   Genes: BC51_RS06710

61. Guanylate Kinase (GMP:ATP) (GK1), EC 2.7.4.8
   ATP + GMP ⇌ ADP + GDP  (cytosol)
   Genes: (WP_001301691.1 or BC51_RS03955 or BC51_RS01500) or (BC51_RS01500 or BC51_RS03955 or WP_001301691.1)

62. guanylate kinase (GMPdATP) (GK2), EC 2.7.4.8
   dATP + GMP ⇌ dADP + GDP  (cytosol)
   Genes: BC51_RS03955 or WP_001301691.1 or BC51_RS01500

63. adenylate kinase (dATP) (ADK7)
   AMP + dATP ⇌ ADP + dADP  (cytosol)
   Genes: 1005434.3.779_17.peg

64. Nucleoside-Diphosphate Kinase (ATP:dADP) (NDPK8), EC 2.7.4.6
   ATP + dADP ⇌ ADP + dATP  (cytosol)
   Genes: BC51_RS09140 or WP_000963837.1

65. ATP:AMP Phosphotransferase Ec:2.7.4.11 (r0345)
   ATP + dAMP(2-) ⇌ ADP + dADP  (cytosol)
   Genes: WP_001220233.1 or BC51_RS20530

66. GMP Reductase (GMPR), EC 1.7.1.7
   GMP + 2 H+ + NADPH → IMP + NADP+ + Ammonium  (cytosol)
   Genes: 1005434.3.307.peg

67. Adenylosuccinate Synthase (ADSS), EC 6.3.4.4
   L-aspartate + GTP + IMP → N6-(1,2-Dicarboxyethyl)-AMP + GDP + 2 H+ + phosphate  (cytosol)
   Genes: 1005434.3.5026.peg

68. IMP Dehydrogenase (IMPD), EC 1.1.1.205
   H2O + IMP + NAD+ → H+ + NADH + Xanthosine 5-phosphate  (cytosol)
   Genes: 1005434.3.3261_19.peg

69. GMP Synthase (GMPS2), EC 6.3.5.2
   ATP + L-glutamine + H2O + Xanthosine 5-phosphate → AMP + L-glutamate + GMP + 2 H+ + Diphosphate  (cytosol)
   Genes: 1005434.3.3262_17.peg

70. 5-Nucleotidase (GMP) (NTD9), EC 3.1.3.5
   GMP + H2O → Guanosine + phosphate  (cytosol)
   Genes: BC51_RS20500

71. Guanosine ribohydrolase (GNNUC), EC 3.2.2.1
   Guanosine + H2O → Guanine + D-ribose  (cytosol)
   Genes: BC51_RS10775 or BC51_RS23020

72. guanosine kinase (GSNK), EC 2.7.1.73
   ATP + Guanosine → ADP + GMP + H+  (cytosol)
   Genes: BC51_RS20515

73. Guanosine Aminohydrolase (r1384), EC 3.5.4.15
   Guanosine + H2O + H+ ⇌ Ammonium + xanthosine  (cytosol)
   Genes: BC51_RS11680

74. Xanthosine hydrolase (XTSNH), EC 3.2.2.8
   H2O + xanthosine → D-ribose + Xanthine  (cytosol)
   Genes: BC51_RS10775 or BC51_RS23020

75. 5-Nucleotidase (XMP) (NTD10), EC 3.1.3.5
   H2O + Xanthosine 5-phosphate → phosphate + xanthosine  (cytosol)
   Genes: BC51_RS20500

76. Ribonucleoside-Diphosphate Reductase (ADP) (RNDR1), EC 1.17.4.1
   ADP + Reduced thioredoxin → dADP + H2O + Oxidized thioredoxin  (cytosol)
   Genes: BC51_RS10455 or (BC51_RS08460 and BC51_RS08455 and BC51_RS08465) or BC51_RS10460

77. Ribonucleoside-Diphosphate Reductase (GDP) (RNDR2), EC 1.17.4.1
   GDP + Reduced thioredoxin → dGDP + H2O + Oxidized thioredoxin  (cytosol)
   Genes: BC51_RS10455 or (BC51_RS08460 and BC51_RS08465 and BC51_RS08455) or BC51_RS10460

78. Ribonucleoside-Diphosphate Reductase (UDP) (RNDR4), EC 1.17.4.1
   Reduced thioredoxin + UDP → dUDP + H2O + Oxidized thioredoxin  (cytosol)
   Genes: BC51_RS10455 or (BC51_RS08455 and BC51_RS08465 and BC51_RS08460) or BC51_RS10460

79. ribonucleoside-triphosphate reductase (ATP) (RNTR1), EC 1.17.4.2
   ATP + Reduced thioredoxin → dATP + H2O + Oxidized thioredoxin  (cytosol)
   Genes: BC51_RS00810

80. ribonucleoside-triphosphate reductase (GTP) (RNTR2), EC 1.17.4.2
   GTP + Reduced thioredoxin → dGTP + H2O + Oxidized thioredoxin  (cytosol)
   Genes: BC51_RS00810

81. Sulfate Adenylyltransferase (SADT), EC 2.7.7.4
   ATP + H+ + sulfate → 5-adenylyl sulfate(2-) + Diphosphate  (cytosol)
   Genes: 1005434.3.3501_9.peg or 1005434.3.3502_10.peg

82. Adenylyl-Sulfate Kinase (ADSK), EC 2.7.1.25
   5-adenylyl sulfate(2-) + ATP → ADP + H+ + Phosphoadenosine phosphosulfate  (cytosol)
   Genes: 1005434.3.3500.peg

83. Thymidine Kinase (ATP:Thymidine) (TMDK1), EC 2.7.1.145, 2.7.1.21
   ATP + Thymidine → ADP + dTMP + H+  (cytosol)
   Genes: (BC51_RS15670 or WP_000068079.1) or WP_001173673.1

84. UMP Kinase (UMPK), EC 2.7.4.14, 2.7.4.22, 2.7.4.4
   ATP + UMP ⇌ ADP + UDP  (cytosol)
   Genes: (BC51_RS20530 or WP_001220233.1) or (WP_001301691.1 or BC51_RS03955 or BC51_RS01500)

85. ITPcytidine 5-phosphotransferase (CYTDK3), EC 2.7.4.14
   Cytidine + ITP(3-) → CMP + H+ + IDP(3-)  (cytosol)
   Genes: (BC51_RS18110 or WP_000125016.1) or (WP_000808390.1 or BC51_RS07835)

86. Nucleoside-Diphosphate Kinase (ATP:IDP) (NDPK9), EC 2.7.4.6
   ATP + IDP(3-) ⇌ ADP + ITP(3-)  (cytosol)
   Genes: BC51_RS09140 or WP_000963837.1